citrullinebiosynthesis in an organism or community that the file does not name
Subsystem of Oxford Tomato Core Model (taritkonuntakiet/dphil-fba-models), a genome-scale metabolic model of an organism or community that the file does not name. It holds 6 reactions.

- L-Arginine + H2O -> L-ORNITHINE + Urea in the mitochondrion. ARGINASE-RXN:Arginase (EC 3.5.3.1), no gene assigned.
- 2-KETOGLUTARATE + L-ORNITHINE <-> L GLUTAMATE GAMMA SEMIALDEHYDE + L-Glutamate in the mitochondrion. ORNITHINE-GLU-AMINOTRANSFORASE-RXN:Ornithine--oxo-acid aminotransferase (EC 2.6.1.13), no gene assigned.
- L GLUTAMATE GAMMA SEMIALDEHYDE <-> H+ + H2O + L-DELTA-PYRROLINE_5-CARBOXYLATE in the mitochondrion. SPONTPRO-RXN:NIL, no gene assigned.
- CARBAMOYL-P + L-ORNITHINE <-> H+ + L-CITRULLINE + Pi in the plastid. ORNCARBAMTRANSFER-RXN:Ornithine carbamoyltransferase (EC 2.1.3.3), no gene assigned.
- L-Glutamate + 0.65 ATP + 0.35 aATP -> 0.5 aADP + 0.91 L-GLUTAMATE-5-P + 0.76 H+ + 0.09 aL-GLUTAMATE-5-P_c + 0.5 ADP in the cytoplasm. GLUTKIN-RXN:Glutamate 5-kinase (EC 2.7.2.11), no gene assigned.
- L-GLUTAMATE-GAMMA-SEMIALDEHYDE_c <-> L-DELTA1-PYRROLINE-5-CARBOXYLATE_c + H2O in the cytoplasm. SPONTPRO-RXN:NIL, no gene assigned.